Sulfur metabolism in Escherichia coli 2866750
Subsystem of AGORA2 Escherichia coli 2866750, a genome-scale metabolic model of Escherichia coli 2866750, version 2.01. It holds 12 reactions and 19 genes.

1. S-Alkyl-L-cysteine S-oxide alkyl-sulfenate-lyase (ACOASL)
   S-Alkyl-L-cysteine S-oxide <=> 2-aminoacrylic acid + Alkyl sulfenate  (cytosol)
   Genes: EC2866750_RS17425

2. thiol-containing-reductant:hydroperoxide oxidoreductase (H2O2OR)
   2 Aryl thiol + Hydroperoxide <=> Water + alcohol + Oxidized thiol-containing reductant (R-S-S-R)  (cytosol)
   Genes: WP_001068682.1

3. S-Methyl-3-phospho-1-thio-D-glycerate phosphohydrolase (MPTGPH)
   Water + S-Methyl-3-phospho-1-thio-D-glycerate <=> proton + S-Methyl-1-thio-D-glycerate + hydrogenphosphate  (cytosol)
   Genes: EC2866750_RS19465 or WP_001031729.1

4. Sulfoacetaldehyde acetyltransferase (SACALDACT), EC 2.3.3.15
   hydrogenphosphate + Sulfoacetaldehyde => Acetyl phosphate + proton + Sulfite  (cytosol)
   Genes: WP_001707846.1 or EC2866750_RS01730

5. sulfite reductase (NADPH2) (SULRi), EC 1.8.1.2
   5 proton + 3 Nicotinamide adenine dinucleotide phosphate - reduced + Sulfite => 3 Water + Hydrogen sulfide + 3 Nicotinamide adenine dinucleotide phosphate  (cytosol)
   Genes: 1116030.3.3001_14.peg or 1116030.3.3002_15.peg

6. Thiosulfate thiol sulfurtransferase (TSULST)
   2 Reduced glutathione + thiosulfate(2-) <=> Oxidized glutathione + Hydrogen sulfide + Sulfite  (cytosol)
   Genes: WP_001387955.1

7. Thiosulfate Sulfurtransferase (THSFST), EC 2.8.1.1
   hydrogen cyanide + thiosulfate(2-) <=> proton + Sulfite + thiocyanate  (cytosol)
   Genes: EC2866750_RS19675

8. Sulfate adenyltransferase (SADT2), EC 2.7.7.4
   ATP + GTP + Water + sulfate => 5-adenylyl sulfate(2-) + GDP + hydrogenphosphate + Diphosphate  (cytosol)
   Genes: EC2866750_RS15210 and (EC2866750_RS15215 or WP_000372108.1)

9. Taurine dioxygenase (TAUDO), EC 1.14.11.17
   2-Oxoglutarate + O2 + Taurine => Aminoacetaldehyde + Carbon dioxide + proton + Sulfite + Succinate  (cytosol)
   Genes: EC2866750_RS01930

10. FMN-dependent monooxygenase taurine (TFMO2)
   Reduced FMN + O2 + Taurine => Aminoacetaldehyde + FMN + Water + proton + Sulfite  (cytosol)
   Genes: WP_000055996.1 or EC2866750_RS04895

11. AMP,sulfite:thioredoxin-disulfide oxidoreductase(adenosine-5-phosphosulfate-forming) (PAAMOR), EC 1.8.4.10
   Water + Phosphoadenosine phosphosulfate + Reduced thioredoxin => AMP + 2 proton + hydrogenphosphate + Sulfite + Oxidized thioredoxin  (cytosol)
   Genes: unknown gene and EC2866750_RS15270

12. Thioredoxin reductase (EC 1.8.1.9) (TRDRr)
   proton + Nicotinamide adenine dinucleotide phosphate - reduced + Oxidized thioredoxin <=> Nicotinamide adenine dinucleotide phosphate + Reduced thioredoxin  (cytosol)
   Genes: WP_000537418.1 or EC2866750_RS04640

Genes: EC2866750_RS17425, WP_001068682.1, EC2866750_RS19465, WP_001031729.1, EC2866750_RS15270, WP_001707846.1, EC2866750_RS01730, EC2866750_RS15210, EC2866750_RS15215, WP_000372108.1, 1116030.3.3001_14.peg, 1116030.3.3002_15.peg, EC2866750_RS01930, WP_000055996.1, EC2866750_RS04895, EC2866750_RS19675, WP_000537418.1, EC2866750_RS04640, WP_001387955.1